Lactobacillus aviarius strain UMNLAv11 (Tjmoutinho/Lactobacillus): Galactose metabolism
Organism: Ligilactobacillus aviarius
12 reactions and 13 genes.
The model file names no subsystems; reactions are grouped by the subsystem or pathway that their identifiers have in BiGG, VMH, KEGG or MetaCyc, so a group may be only a fragment of its pathway.

- UTP + D-Tagatose 6-phosphate ⇌ UDP + H+ + D-Tagatose 1,6-biphosphate in the cytosol. UTP:D-Tagatose 6-phosphate 1-phosphotransferase (EC 2.7.1.11), encoded by 1606__SBML_DOT;SBML_DOT__peg_._1463 or 1606__SBML_DOT;SBML_DOT__peg_._870.
- CTP + D-Tagatose 6-phosphate ⇌ H+ + CDP + D-Tagatose 1,6-biphosphate in the cytosol. CTP:D-Tagatose 6-phosphate 1-phosphotransferase (EC 2.7.1.11), encoded by 1606__SBML_DOT;SBML_DOT__peg_._1463 or 1606__SBML_DOT;SBML_DOT__peg_._870.
- ATP + D-Tagatose 6-phosphate ⇌ ADP + H+ + D-Tagatose 1,6-biphosphate in the cytosol. ATP:D-tagatose-6-phosphate 1-phosphotransferase (EC 2.7.1.11, 2.7.1.144, 2.7.1.56), encoded by 1606__SBML_DOT;SBML_DOT__peg_._877 or 1606__SBML_DOT;SBML_DOT__peg_._1327 or (1606__SBML_DOT;SBML_DOT__peg_._1463 or 1606__SBML_DOT;SBML_DOT__peg_._870) or 1606__SBML_DOT;SBML_DOT__peg_._1235.
- ITP + D-Tagatose 6-phosphate ⇌ H+ + IDP + D-Tagatose 1,6-biphosphate in the cytosol. ITP:D-Tagatose 6-phosphate 1-phosphotransferase (EC 2.7.1.11), encoded by 1606__SBML_DOT;SBML_DOT__peg_._1463 or 1606__SBML_DOT;SBML_DOT__peg_._870.
- UDP-glucose ⇌ UDP-galactose in the cytosol. UDPglucose 4-epimerase (EC 5.1.3.2), encoded by 1606__SBML_DOT;SBML_DOT__peg_._1141 or 1606__SBML_DOT;SBML_DOT__peg_._1232 or 1606__SBML_DOT;SBML_DOT__peg_._317 or 1606__SBML_DOT;SBML_DOT__peg_._319 or 1606__SBML_DOT;SBML_DOT__peg_._74.
- UDP-galactose ⇌ UDP-D-galacto-1,4-furanose in the cytosol. UDP-D-galactopyranose furanomutase (EC 5.4.99.9), encoded by 1606__SBML_DOT;SBML_DOT__peg_._1515.
- UTP + D-Galactose 1-phosphate ⇌ PPi + UDP-galactose in the cytosol. UTP:alpha-D-galactose-1-phosphate uridylyltransferase (EC 2.7.7.10), encoded by 1606__SBML_DOT;SBML_DOT__peg_._1236.
- H2O + Stachyose → Galactose + Melitose in the cytosol. a-galactosidase (stachyose) (EC 3.2.1.22), encoded by 1606__SBML_DOT;SBML_DOT__peg_._1237.
- H2O + Melibiose ⇌ D-Glucose + Galactose in the cytosol. melibiose galactohydrolase (EC 3.2.1.22), encoded by 1606__SBML_DOT;SBML_DOT__peg_._1237.
- ATP + Galactose ⇌ ADP + H+ + D-Galactose 1-phosphate in the cytosol. ATP:D-galactose 1-phosphotransferase (EC 2.7.1.6), encoded by 1606__SBML_DOT;SBML_DOT__peg_._1235.
- H2O + Melitose → Sucrose + Galactose in the cytosol. Raffinose galactohydrolase (EC 3.2.1.22), encoded by 1606__SBML_DOT;SBML_DOT__peg_._1237.
- H2O + Manninotriose → Galactose + Melibiose in the cytosol. rxn03838 (EC 3.2.1.22), encoded by 1606__SBML_DOT;SBML_DOT__peg_._1237.